A KEGG organism pathway
Organism: Pedobacter sp. WC2423 (Prokaryotes > Bacteria > Bacteroidota > Pedobacter)
Projected from a reference pathway through KEGG orthologs, so not all of it need apply to this organism.
Only part of this genome's gene assignments is listed here.

Reactions
  (2S)-Ethylmalonyl-CoA <=> (2R)-Ethylmalonyl-CoA (R09979, EC 5.1.99.1). Catalysed by methylmalonyl-CoA/ethylmalonyl-CoA epimerase: mce (AB3G38_24430).
  (S)-Methylmalonyl-CoA => (R)-Methylmalonyl-CoA. (R)-Methylmalonyl-CoA <=> (S)-Methylmalonyl-CoA (R02765, EC 5.1.99.1). Catalysed by methylmalonyl-CoA/ethylmalonyl-CoA epimerase: mce.
  (R)-Methylmalonyl-CoA <=> Succinyl-CoA (R00833, EC 5.4.99.2). Catalysed by methylmalonyl-CoA mutase, C-terminal domain: AB3G38_16535.
  Glycine => L-Serine. 5,10-Methylenetetrahydrofolate + Glycine + H2O <=> Tetrahydrofolate + L-Serine (R00945, EC 2.1.2.1). Catalysed by glycine hydroxymethyltransferase: glyA (AB3G38_14965).
  Glycine => Ammonia. Glycine + Tetrahydrofolate + NAD+ <=> 5,10-Methylenetetrahydrofolate + Ammonia + CO2 + NADH + H+ (R01221, EC 1.4.1.27). Catalysed by glycine cleavage system P protein (glycine dehydrogenase): gcvP (AB3G38_14050); dihydrolipoyl dehydrogenase: lpdA (AB3G38_10765), lpdA (AB3G38_14295); glycine cleavage system T protein (aminomethyltransferase): gcvT (AB3G38_18635); glycine cleavage system H protein: gcvH (AB3G38_14860).
  Acetyl-CoA + Oxaloacetate <=> Citrate. Citrate + CoA <=> Acetyl-CoA + H2O + Oxaloacetate (R00351, EC 2.3.3.1). Catalysed by citrate synthase: AB3G38_05725.
  (S)-Malate <=> Oxaloacetate. (S)-Malate + NAD+ <=> Oxaloacetate + NADH + H+ (R00342, EC 1.1.1.37). Catalysed by malate dehydrogenase: mdh (AB3G38_20650).
  L-Glutamate => L-Glutamine. ATP + L-Glutamate + Ammonia <=> ADP + Orthophosphate + L-Glutamine (R00253, EC 6.3.1.2). Catalysed by glutamine synthetase: AB3G38_10685.
  Acetate => Acetyl-CoA. ATP + Acetate + CoA <=> AMP + Diphosphate + Acetyl-CoA (R00235, EC 6.2.1.1). Catalysed by acetyl-CoA synthetase: acs (AB3G38_13400).

Name of this pathway: Glyoxylate and dicarboxylate metabolism - Pedobacter sp. WC2423
KEGG pathway pedo00630
Class: Metabolism > Carbohydrate metabolism

Modules complete in this genome
  Glycine cleavage system (M00621)
